A KEGG organism pathway
Organism: Enterobacter cloacae subsp. cloacae ATCC 13047 (Prokaryotes > Bacteria > Enterobacteria > Enterobacter)
Genes are placed on KEGG's reference pathway by orthology. The organism may not use every step.

Interactions and regulation (reference wiring, genes placed by orthology)
* C18G peptide activates ECL_02505 [phoQ].
* ECL_02505 [phoQ] activates ECL_02504 [phoP].
* ECL_02504 [phoP] induces expression of ECL_03072 [pagP]/ECL_04468 [pagP], ECL_04863 [arnB], ECL_04862 [arnC], ECL_04861 [arnA], ECL_04860 [arnD], ECL_04859 [arnT], ECL_04858 [arnE] and ECL_04857 [arnF].
* ECL_04563 [basS] activates ECL_04562 [basR].
* ECL_04562 [basR] induces expression of ECL_04863 [arnB], ECL_04862 [arnC], ECL_04861 [arnA], ECL_04860 [arnD], ECL_04859 [arnT], ECL_04858 [arnE], ECL_04857 [arnF] and ECL_02330 [eptA].
* ECL_01770 [sapA] binds ECL_01769 [sapB].
* ECL_01767 [sapD] binds ECL_01769 [sapB].
* ECL_01766 [sapF] binds ECL_01768 [sapC].
* ECL_00997 [cutF] activates ECL_05065 [cpxA].
* ECL_05065 [cpxA] activates ECL_05064 [cpxR].
* ECL_05064 [cpxR] induces expression of ECL_00567 [amiABC]/ECL_03758 [amiABC]/ECL_04140 [amiABC], ECL_02523 [ldtA_B_C_E], ECL_00965 [degP], ECL_00377 [dsbA]/ECL_05121 [dsbA], ECL_04739 [PPIA] and ECL_02008 [marA].
* ECL_02008 [marA] induces expression of eefA/acrA/ECL_03150 [acrA], eefB/acrB/ECL_03149 [acrB] and ECL_04363 [tolC].
* eefA/acrA/ECL_03150 [acrA] binds eefB/acrB/ECL_03149 [acrB].
* The complex of eefA/acrA/ECL_03150 [acrA] + eefB/acrB/ECL_03149 [acrB] binds ECL_04363 [tolC].
* ECL_00984 [lpxA] activates KDO2-lipid A.

Genes
* ECL_02505: sensor protein PhoQ [K07637; EC 2.7.13.3]
* ECL_02504: DNA-binding transcriptional regulator PhoP [K07660]
* ECL_00228: phosphoethanolamine transferase [K12975; EC 2.7.8.42]
* ECL_03072: antimicrobial peptide ABC transporter [K12973; EC 2.3.1.251]
* ECL_04468: putative antimicrobial peptide resistance and lipid A acylation protein PagP [K12973; EC 2.3.1.251]
* ECL_04863: UDP-4-amino-4-deoxy-L-arabinose--oxoglutarate aminotransferase [K07806; EC 2.6.1.87]
* ECL_04862: undecaprenyl phosphate 4-deoxy-4-formamido-L-arabinose transferase [K10012; EC 2.4.2.53]
* ECL_04861: bifunctional UDP-glucuronic acid decarboxylase/UDP-4-amino-4-deoxy-L-arabinose formyltransferase [K10011; EC 2.1.2.13, 1.1.1.305]
* ECL_04860: polysaccharide deacetylase domain protein [K13014; EC 3.5.1.-]
* ECL_04859: 4-amino-4-deoxy-L-arabinose transferase [K07264; EC 2.4.2.43]
* ECL_04858: hypothetical protein [K12962]
* ECL_04857: hypothetical protein [K12963]
* ECL_04563: sensor protein BasS/PmrB [K07643; EC 2.7.13.3]
* ECL_04562: DNA-binding transcriptional regulator BasR [K07771]
* ECL_02330: putative cell division protein [K03760; EC 2.7.8.43]
* ECL_01770: peptide transport system permease [K19226]
* ECL_01769: peptide transport system permease protein [K19227]
* ECL_01768: binding-protein-dependent transport systems inner membrane component [K19228]
* ECL_01767: antimicrobial peptide ABC transporter, ATPase subunit [K19229]
* ECL_01766: antimicrobial peptide ABC transporter [K19230]
* ECL_00997: lipoprotein involved with copper homeostasis and adhesion [K06079]
* ECL_05065: two-component system, OmpR family, sensor histidine kinase CpxA [K07640; EC 2.7.13.3]
* ECL_05064: two-component system, OmpR family, response regulator CpxR [K07662]
* ECL_00567: N-acetylmuramoyl-l-alanine amidase II [K01448; EC 3.5.1.28]
* ECL_03758: N-acetylmuramoyl-l-alanine amidase I [K01448; EC 3.5.1.28]
* ECL_04140: N-acetylmuramoyl-L-alanine amidase [K01448; EC 3.5.1.28]
* ECL_02523: LysM domain/ErfK/YbiS/YcfS/YnhG family protein [K19236]
* ECL_00965: serine endoprotease [K04771; EC 3.4.21.107]
* ECL_00377: Thiol:disulfide interchange protein DsbA [K03673; EC 1.8.4.15]
* ECL_05121: periplasmic protein disulfide isomerase I [K03673; EC 1.8.4.15]
* ECL_04739: peptidyl-prolyl cis-trans isomerase A (rotamase A) [K03767; EC 5.2.1.8]
* ECL_02008: DNA-binding transcriptional activator MarA [K13632]
* eefA (ECL_00055): multidrug efflux periplasmic linker protein EefA [K03585]
* acrA (ECL_01234): AcrA protein [K03585]
* ECL_03150: RND family efflux transporter MFP subunit [K03585]
* eefB (ECL_00054): multidrug efflux transport protein EefB [K18138]
* acrB (ECL_01233): AcrB protein [K18138]
* ECL_03149: hydrophobe/amphiphile efflux-1 (HAE1) family protein [K18138]
* ECL_04363: putative outer membrane channel protein [K12340]
* ECL_00984: UDP-N-acetylglucosamine acyltransferase [K00677; EC 2.3.1.129]

Name of this pathway: Cationic antimicrobial peptide (CAMP) resistance - Enterobacter cloacae subsp. cloacae ATCC 13047
KEGG pathway enc01503
Class: Human Diseases > Drug resistance: antimicrobial
